Fatty acid metabolism in an organism or community that the file does not name
Subsystem of workspaceSIIIKEstillAddingMetsAndMBs12thSep (franciscozorrilla/Chalmers-iGEM2018), a genome-scale metabolic model of an organism or community that the file does not name. It holds 92 reactions and 25 genes.

- 3-oxodecanoyl-CoA + CoA -> acetyl-CoA + octanoyl-CoA in the system. acetyl-CoA C-acyltransferase (octanoyl-CoA) (EC 2.3.1.16), encoded by KQC43355.1. Included by getModelFromHomology
- 2 acetyl-CoA -> acetoacetyl-CoA + CoA in the system. acetyl-CoA C-acetyltransferase (EC 2.3.1.9), encoded by KQC40596.1. Included by getModelFromHomology
- acetoacetyl-CoA + CoA -> 2 acetyl-CoA in the system. acetyl-CoA C-acyltransferase (acetyl-CoA) (EC 2.3.1.16), encoded by KQC43355.1. Included by getModelFromHomology
- acetyl-CoA + ATP + bicarbonate -> ADP + H+ + malonyl-CoA + phosphate in the system. acetyl-Coa carboxylase (EC 6.3.4.14, 6.4.1.2), encoded by (KQC45092.1 and KQC41338.1) or KQC41338.1 or KQC41957.1. Included by getModelFromHomology
- malonyl-CoA + ACP1 <-> carboxyacetyl-ACP + CoA in the system. malonyl-CoA-ACP transacylase (EC 2.3.1.39), encoded by KQC42800.1 and KQC40945.1. Included by getModelFromHomology
- acetyl-ACP + carboxyacetyl-ACP + H+ -> CO2 + ACP1 + acetoacetyl-ACP in the system. B-ketoacyl-ACP synthase (acetoacetyl-ACP) (EC 2.3.1.41), encoded by KQC44375.1 and KQC42800.1. Included by getModelFromHomology
- H+ + NADPH + acetoacetyl-ACP -> NADP(+) + 3-hydroxybutanoyl-ACP in the system. 3-oxoacyl-ACP reductase (3-hydroxybutanoyl-ACP) (EC 1.1.1.100), encoded by KQC42680.1. Included by getModelFromHomology
- carboxyacetyl-ACP + H+ + butanoyl-ACP -> CO2 + ACP1 + 3-oxo-hexanoyl-ACP in the system. B-ketoacyl-ACP synthase (3-oxo-hexanoyl-ACP) (EC 2.3.1.41), encoded by KQC44375.1 and KQC42800.1. Included by getModelFromHomology
- H+ + NADPH + 3-oxo-hexanoyl-ACP -> NADP(+) + 3-hydroxyhexanoyl-ACP in the system. 3-oxoacyl-ACP reductase (3-hydroxyhexanoyl-ACP) (EC 1.1.1.100), encoded by KQC42680.1. Included by getModelFromHomology
- carboxyacetyl-ACP + H+ + hexanoyl-ACP -> CO2 + ACP1 + 3-oxo-octanoyl-ACP in the system. B-ketoacyl-ACP synthase (3-oxo-octanoyl-ACP) (EC 2.3.1.41), encoded by KQC44375.1 and KQC42800.1. Included by getModelFromHomology
- H+ + NADPH + 3-oxo-octanoyl-ACP -> NADP(+) + 3-hydroxyoctanoyl-ACP in the system. 3-oxoacyl-ACP reductase (3-hydroxyoctanoyl-ACP) (EC 1.1.1.100), encoded by KQC42680.1. Included by getModelFromHomology
- acetyl-CoA + 21 H+ + 7 malonyl-CoA + 14 NADPH -> 7 CO2 + 7 CoA + 7 H2O + 14 NADP(+) + palmitoyl-CoA in the system. fatty-acyl-CoA synthase (n-C16:0CoA) (EC 2.3.1.86), encoded by KQC42790.1 and KQC40410.1. Included by getModelFromHomology
- oxygen + palmitoyl-CoA -> hexadec-2-enoyl-CoA + hydrogen peroxide in the system. acyl-CoA oxidase (hexadecanoyl-CoA) (EC 1.3.3.6), encoded by KQC44054.1. Included by getModelFromHomology
- ATP + CoA + palmitate <-> AMP + diphosphate + palmitoyl-CoA in the system. fatty-acid--CoA ligase (hexadecanoate) (EC 6.2.1.3), encoded by KQC40859.1 or KQC41996.1 or KQC43218.1 or KQC44326.1. Included by getModelFromHomology
- H+ + malonyl-CoA + palmitoyl-CoA -> 3-oxooctadecanoyl-CoA + CO2 + CoA in the system. elongase II (3-oxooctadecanoyl-CoA) (EC 2.3.1.199), encoded by KQC42449.1 or KQC43145.1 or KQC45241.1. Included by getModelFromHomology
- 3-oxooctadecanoyl-CoA + CoA -> acetyl-CoA + palmitoyl-CoA in the system. acetyl-CoA C-acyltransferase (palmitoyl-CoA) (EC 2.3.1.16), encoded by KQC43355.1. Included by getModelFromHomology
- acetyl-CoA + 24 H+ + 8 malonyl-CoA + 16 NADPH -> 8 CO2 + 8 CoA + 8 H2O + 16 NADP(+) + stearoyl-CoA in the system. fatty-acyl-CoA synthase (n-C18:0CoA) (EC 2.3.1.86), encoded by KQC42790.1 and KQC40410.1. Included by getModelFromHomology
- oxygen + stearoyl-CoA -> hydrogen peroxide + trans-octadec-2-enoyl-CoA in the system. acyl-CoA oxidase (octadecanoyl-CoA) (EC 1.3.3.6), encoded by KQC44054.1. Included by getModelFromHomology
- 3-hydroxyoctadecanoyl-CoA <-> H2O + trans-octadec-2-enoyl-CoA in the system. B-hydroxyacyl-CoA dehydratase (trans-octadec-2-enoyl-CoA) (EC 4.2.1.134), encoded by KQC43059.1. Included by getModelFromHomology
- H+ + NADPH + trans-octadec-2-enoyl-CoA -> NADP(+) + stearoyl-CoA in the system. trans-2-enoyl-CoA reductase (n-C18:0CoA) (EC 1.3.1.93), encoded by KQC44979.1. Included by getModelFromHomology
- H+ + malonyl-CoA + stearoyl-CoA -> CO2 + CoA + 3-oxoicosanoyl-CoA in the system. elongase II or III (3-oxoicosanoyl-CoA) (EC 2.3.1.199), encoded by KQC42449.1 or KQC43145.1 or KQC45241.1. Included by getModelFromHomology
- H+ + NADPH + 3-oxoicosanoyl-CoA -> NADP(+) + 3-hydroxyicosanoyl-CoA in the system. B-ketoacyl-CoA reductase (3-hydroxyicosanoyl-CoA) (EC 1.1.1.330), encoded by KQC45565.1. Included by getModelFromHomology
- 3-hydroxyicosanoyl-CoA <-> H2O + trans-icos-2-enoyl-CoA in the system. B-hydroxyacyl-CoA dehydratase (trans-icos-2-enoyl-CoA) (EC 4.2.1.134), encoded by KQC43059.1. Included by getModelFromHomology
- H+ + NADPH + trans-icos-2-enoyl-CoA -> NADP(+) + icosanoyl-CoA in the system. trans-2-enoyl-CoA reductase (n-C20:0CoA) (EC 1.3.1.93), encoded by KQC44979.1. Included by getModelFromHomology
- H+ + malonyl-CoA + icosanoyl-CoA -> CO2 + CoA + 3-oxodocosanoyl-CoA in the system. elongase II or III (3-oxodocosanoyl-CoA) (EC 2.3.1.199), encoded by KQC42449.1 or KQC43145.1 or KQC45241.1. Included by getModelFromHomology
- H+ + NADPH + 3-oxodocosanoyl-CoA -> NADP(+) + 3-hydroxydocosanoyl-CoA in the system. B-ketoacyl-CoA reductase (3-hydroxydocosanoyl-CoA) (EC 1.1.1.330), encoded by KQC45565.1. Included by getModelFromHomology
- 3-hydroxydocosanoyl-CoA <-> H2O + trans-docos-2-enoyl-CoA in the system. B-hydroxyacyl-CoA dehydratase (trans-docos-2-enoyl-CoA) (EC 4.2.1.134), encoded by KQC43059.1. Included by getModelFromHomology
- H+ + NADPH + trans-docos-2-enoyl-CoA -> NADP(+) + docosanoyl-CoA in the system. trans-2-enoyl-CoA reductase (n-C22:0CoA) (EC 1.3.1.93), encoded by KQC44979.1. Included by getModelFromHomology
- H+ + malonyl-CoA + docosanoyl-CoA -> CO2 + CoA + 3-oxotetracosanoyl-CoA in the system. elongase II or III (3-oxotetracosanoyl-CoA) (EC 2.3.1.199), encoded by KQC42449.1 or KQC43145.1 or KQC45241.1. Included by getModelFromHomology
- H+ + NADPH + 3-oxotetracosanoyl-CoA -> NADP(+) + 3-hydroxytetracosanoyl-CoA in the system. B-ketoacyl-CoA reductase (3-hydroxytetracosanoyl-CoA) (EC 1.1.1.330), encoded by KQC45565.1. Included by getModelFromHomology
- 3-hydroxytetracosanoyl-CoA <-> H2O + trans-tetracos-2-enoyl-CoA in the system. B-hydroxyacyl-CoA dehydratase (trans-tetracos-2-enoyl-CoA) (EC 4.2.1.134), encoded by KQC43059.1. Included by getModelFromHomology
- H+ + NADPH + trans-tetracos-2-enoyl-CoA -> NADP(+) + tetracosanoyl-CoA in the system. trans-2-enoyl-CoA reductase (n-C24:0CoA) (EC 1.3.1.93), encoded by KQC44979.1. Included by getModelFromHomology
- H+ + malonyl-CoA + tetracosanoyl-CoA -> 3-oxohexacosanoyl-CoA + CO2 + CoA in the system. elongase III (3-oxohexacosanoyl-CoA) (EC 2.3.1.199), encoded by KQC42449.1 or KQC43145.1 or KQC45241.1. Included by getModelFromHomology
- 3-oxohexacosanoyl-CoA + CoA -> acetyl-CoA + tetracosanoyl-CoA in the system. acetyl-CoA C-acyltransferase (tetracosanoyl-CoA) (EC 2.3.1.16), encoded by KQC43355.1. Included by getModelFromHomology
- ATP + CoA + lignoceric acid <-> AMP + diphosphate + tetracosanoyl-CoA in the system. fatty-acid--CoA ligase (lignoceric acid), cell envelope (EC 6.2.1.3), encoded by KQC40859.1 or KQC41996.1 or KQC43218.1 or KQC45457.1. Included by getModelFromHomology
- oxygen + tetracosanoyl-CoA -> hydrogen peroxide + trans-tetracos-2-enoyl-CoA in the system. acyl-CoA oxidase (tetracosanoyl-CoA) (EC 1.3.3.6), encoded by KQC44054.1. Included by getModelFromHomology
- 3-oxohexacosanoyl-CoA + H+ + NADPH -> (S)-3-hydroxyhexacosanoyl-CoA + NADP(+) in the system. B-ketoacyl-CoA reductase ((S)-3-hydroxyhexacosanoyl-CoA) (EC 1.1.1.330), encoded by KQC45565.1. Included by getModelFromHomology
- (S)-3-hydroxyhexacosanoyl-CoA <-> H2O + trans-hexacos-2-enoyl-CoA in the system. B-hydroxyacyl-CoA dehydratase (trans-hexacos-2-enoyl-CoA) (EC 4.2.1.134), encoded by KQC43059.1. Included by getModelFromHomology
- H+ + NADPH + trans-hexacos-2-enoyl-CoA -> hexacosanoyl-CoA + NADP(+) in the system. trans-2-enoyl-CoA reductase (n-C26:0CoA) (EC 1.3.1.93), encoded by KQC44979.1. Included by getModelFromHomology
- hexacosanoyl-CoA + oxygen -> hydrogen peroxide + trans-hexacos-2-enoyl-CoA in the system. acyl-CoA oxidase (hexacosanoyl-CoA) (EC 1.3.3.6), encoded by KQC44054.1. Included by getModelFromHomology
- ATP + cerotic acid + CoA <-> AMP + diphosphate + hexacosanoyl-CoA in the system. fatty-acid--CoA ligase (cerotic acid), cell envelope (EC 6.2.1.3), encoded by KQC40859.1 or KQC41996.1 or KQC43218.1 or KQC45457.1. Included by getModelFromHomology
- CoA + 3-oxotetracosanoyl-CoA -> acetyl-CoA + docosanoyl-CoA in the system. acetyl-CoA C-acyltransferase (docosanoyl-CoA) (EC 2.3.1.16), encoded by KQC43355.1. Included by getModelFromHomology
- ATP + CoA + behenate <-> AMP + diphosphate + docosanoyl-CoA in the system. fatty-acid--CoA ligase (behenate), cell envelope (EC 6.2.1.3), encoded by KQC40859.1 or KQC41996.1 or KQC43218.1 or KQC45457.1. Included by getModelFromHomology
- oxygen + docosanoyl-CoA -> hydrogen peroxide + trans-docos-2-enoyl-CoA in the system. acyl-CoA oxidase (docosanoyl-CoA) (EC 1.3.3.6), encoded by KQC44054.1. Included by getModelFromHomology
- CoA + 3-oxodocosanoyl-CoA -> acetyl-CoA + icosanoyl-CoA in the system. acetyl-CoA C-acyltransferase (icosanoyl-CoA) (EC 2.3.1.16), encoded by KQC43355.1. Included by getModelFromHomology
- ATP + CoA + arachidate <-> AMP + diphosphate + icosanoyl-CoA in the system. fatty-acid--CoA ligase (arachidate), cell envelope (EC 6.2.1.3), encoded by KQC40859.1 or KQC41996.1 or KQC43218.1. Included by getModelFromHomology
- oxygen + icosanoyl-CoA -> hydrogen peroxide + trans-icos-2-enoyl-CoA in the system. acyl-CoA oxidase (icosanoyl-CoA) (EC 1.3.3.6), encoded by KQC44054.1. Included by getModelFromHomology
- CoA + 3-oxoicosanoyl-CoA -> acetyl-CoA + stearoyl-CoA in the system. acetyl-CoA C-acyltransferase (stearoyl-CoA) (EC 2.3.1.16), encoded by KQC43355.1. Included by getModelFromHomology
- H+ + NADH + oxygen + stearoyl-CoA -> 2 H2O + NAD + oleoyl-CoA in the system. stearoyl-CoA desaturase (n-C18:0CoA -> n-C18:1CoA), ER membrane (EC 1.14.19.1), encoded by KQC43926.1. Included by getModelFromHomology
- ATP + CoA + oleate <-> AMP + diphosphate + oleoyl-CoA in the system. fatty-acid--CoA ligase (octadecenoate), ER membrane (EC 6.2.1.3), encoded by KQC40859.1 or KQC41996.1 or KQC43218.1 or KQC44326.1. Included by getModelFromHomology
- oleoyl-CoA + oxygen -> hydrogen peroxide + trans-2,cis-9-octadecadienoyl-CoA in the system. acyl-CoA oxidase (oleoyl-CoA) (EC 1.3.3.6), encoded by KQC44054.1. Included by getModelFromHomology
- ATP + CoA + stearate <-> AMP + diphosphate + stearoyl-CoA in the system. fatty-acid--CoA ligase (octadecanoate), ER membrane (EC 6.2.1.3), encoded by KQC40859.1 or KQC41996.1 or KQC43218.1 or KQC44326.1. Included by getModelFromHomology
- H+ + NADH + oxygen + palmitoyl-CoA -> 2 H2O + NAD + palmitoleoyl-CoA(4-) in the system. palmitoyl-CoA desaturase (n-C16:0CoA -> n-C16:1CoA), ER membrane (EC 1.14.19.1), encoded by KQC43926.1. Included by getModelFromHomology
- ATP + CoA + palmitoleate <-> AMP + diphosphate + palmitoleoyl-CoA(4-) in the system. fatty-acid--CoA ligase (hexadecenoate), ER membrane (EC 6.2.1.3), encoded by KQC40859.1 or KQC41996.1 or KQC43218.1 or KQC44326.1. Included by getModelFromHomology
- oxygen + palmitoleoyl-CoA(4-) -> hydrogen peroxide + trans-2,cis-9-hexadecadienoyl-CoA in the system. acyl-CoA oxidase (palmitoleoyl-CoA) (EC 1.3.3.6), encoded by KQC44054.1. Included by getModelFromHomology
- 3-oxooctadecanoyl-CoA + H+ + NADPH -> 3-hydroxyoctadecanoyl-CoA + NADP(+) in the system. B-ketoacyl-CoA reductase (3-hydroxyoctadecanoyl-CoA) (EC 1.1.1.330), encoded by KQC45565.1. Included by getModelFromHomology
- H+ + lauroyl-CoA + malonyl-CoA -> 3-oxotetradecanoyl-CoA + CO2 + CoA in the system. elongase I (3-oxotetradecanoyl-CoA) (EC 2.3.1.199), encoded by KQC42449.1 or KQC43145.1 or KQC45241.1. Included by getModelFromHomology
- 3-oxotetradecanoyl-CoA + CoA -> acetyl-CoA + lauroyl-CoA in the system. acetyl-CoA C-acyltransferase (lauroyl-CoA) (EC 2.3.1.16), encoded by KQC43355.1. Included by getModelFromHomology
- lauroyl-CoA + oxygen -> hydrogen peroxide + trans-dodec-2-enoyl-CoA in the system. acyl-CoA oxidase (dodecanoyl-CoA) (EC 1.3.3.6), encoded by KQC44054.1. Included by getModelFromHomology
- ATP + CoA + laurate <-> AMP + diphosphate + lauroyl-CoA in the system. fatty-acid--CoA ligase (dodecanoate) (EC 6.2.1.3), encoded by KQC40859.1 or KQC41996.1 or KQC43218.1 or KQC44326.1. Included by getModelFromHomology
- 3-oxotetradecanoyl-CoA + H+ + NADPH -> (S)-3-hydroxytetradecanoyl-CoA + NADP(+) in the system. B-ketoacyl-CoA reductase ((S)-3-hydroxytetradecanoyl-CoA) (EC 1.1.1.330), encoded by KQC45565.1. Included by getModelFromHomology
- (S)-3-hydroxytetradecanoyl-CoA <-> H2O + trans-tetradec-2-enoyl-CoA in the system. B-hydroxyacyl-CoA dehydratase (trans-tetradec-2-enoyl-CoA) (EC 4.2.1.134), encoded by KQC43059.1. Included by getModelFromHomology
- H+ + NADPH + trans-tetradec-2-enoyl-CoA -> myristoyl-CoA + NADP(+) in the system. trans-2-enoyl-CoA reductase (n-C14:0CoA) (EC 1.3.1.93), encoded by KQC44979.1. Included by getModelFromHomology
- myristoyl-CoA + oxygen -> hydrogen peroxide + trans-tetradec-2-enoyl-CoA in the system. acyl-CoA oxidase (tetradecanoyl-CoA) (EC 1.3.3.6), encoded by KQC44054.1. Included by getModelFromHomology
- ATP + CoA + myristate <-> AMP + diphosphate + myristoyl-CoA in the system. fatty-acid--CoA ligase (tetradecanoate) (EC 6.2.1.3), encoded by KQC40859.1 or KQC41996.1 or KQC43218.1 or KQC44326.1. Included by getModelFromHomology
- H+ + malonyl-CoA + myristoyl-CoA -> 3-oxopalmitoyl-CoA + CO2 + CoA in the system. elongase I (3-oxopalmitoyl-CoA) (EC 2.3.1.199), encoded by KQC42449.1 or KQC43145.1 or KQC45241.1. Included by getModelFromHomology
- 3-oxopalmitoyl-CoA + CoA -> acetyl-CoA + myristoyl-CoA in the system. acetyl-CoA C-acyltransferase (myristoyl-CoA) (EC 2.3.1.16), encoded by KQC43355.1. Included by getModelFromHomology
- 3-oxopalmitoyl-CoA + H+ + NADPH -> (S)-3-hydroxypalmitoyl-CoA + NADP(+) in the system. B-ketoacyl-CoA reductase ((S)-3-hydroxypalmitoyl-CoA) (EC 1.1.1.330), encoded by KQC45565.1. Included by getModelFromHomology
- (S)-3-hydroxypalmitoyl-CoA <-> H2O + trans-hexadec-2-enoyl-CoA in the system. B-hydroxyacyl-CoA dehydratase (trans-hexadec-2-enoyl-CoA) (EC 4.2.1.134), encoded by KQC43059.1. Included by getModelFromHomology
- H+ + NADPH + trans-hexadec-2-enoyl-CoA -> NADP(+) + palmitoyl-CoA in the system. trans-2-enoyl-CoA reductase (n-C16:0CoA) (EC 1.3.1.93), encoded by KQC44979.1. Included by getModelFromHomology
- ATP + CoA + octanoate <-> AMP + diphosphate + octanoyl-CoA in the system. fatty-acid--CoA ligase (octanoate) (EC 6.2.1.3), encoded by KQC44326.1. Included by getModelFromHomology
- octanoyl-CoA + oxygen -> hydrogen peroxide + trans-oct-2-enoyl-CoA in the system. acyl-CoA oxidase (octanoyl-CoA) (EC 1.3.3.6), encoded by KQC44054.1. Included by getModelFromHomology
- 3-oxolauroyl-CoA + CoA -> acetyl-CoA + decanoyl-CoA in the system. acetyl-CoA C-acyltransferase (decanoyl-CoA) (EC 2.3.1.16), encoded by KQC43355.1. Included by getModelFromHomology
- decanoyl-CoA + oxygen -> hydrogen peroxide + trans-dec-2-enoyl-CoA in the system. acyl-CoA oxidase (decanoyl-CoA) (EC 1.3.3.6), encoded by KQC44054.1. Included by getModelFromHomology
- ATP + CoA + decanoate <-> AMP + decanoyl-CoA + diphosphate in the system. fatty-acid--CoA ligase (decanoate) (EC 6.2.1.3), encoded by KQC44326.1. Included by getModelFromHomology
- H+ + NADPH + trans-but-2-enoyl-ACP -> NADP(+) + butanoyl-ACP in the system. enoyl-ACP reductase (butanoyl-ACP) (EC 1.3.1.104), encoded by KQC45444.1. Included by getModelFromHomology
- H+ + NADPH + trans-hex-2-enoyl-ACP -> NADP(+) + hexanoyl-ACP in the system. enoyl-ACP reductase (hexanoyl-ACP) (EC 1.3.1.104), encoded by KQC45444.1. Included by getModelFromHomology
- H+ + NADPH + trans-oct-2-enoyl-ACP -> NADP(+) + octanoyl-ACP in the system. enoyl-ACP reductase (octanoyl-ACP) (EC 1.3.1.104), encoded by KQC45444.1. Included by getModelFromHomology
- CoA + 3-oxohexanoyl-CoA -> acetyl-CoA + butanoyl-CoA in the system. acetyl-CoA C-acyltransferase (butanoyl-CoA) (EC 2.3.1.16), encoded by KQC43355.1. Included by getModelFromHomology
- oxygen + butanoyl-CoA -> hydrogen peroxide + but-2-enoyl-CoA in the system. acyl-CoA oxidase (butanoyl-CoA) (EC 1.3.3.6), encoded by KQC44054.1. Included by getModelFromHomology
- CoA + 3-oxooctanoyl-CoA -> acetyl-CoA + hexanoyl-CoA in the system. acetyl-CoA C-acyltransferase (hexanoyl-CoA) (EC 2.3.1.16), encoded by KQC43355.1. Included by getModelFromHomology
- oxygen + hexanoyl-CoA -> hydrogen peroxide + trans-hex-2-enoyl-CoA in the system. acyl-CoA oxidase (hexanoyl-CoA) (EC 1.3.3.6), encoded by KQC44054.1. Included by getModelFromHomology
- CoA + 3-oxo-cis-hexadec-9-enoyl-CoA -> acetyl-CoA + cis-tetradec-7-enoyl-CoA in the system. acetyl-CoA C-acyltransferase (cis-tetradec-7-enoyl-CoA) (EC 2.3.1.16), encoded by KQC43355.1. Included by getModelFromHomology
- oxygen + cis-tetradec-7-enoyl-CoA -> hydrogen peroxide + trans-2,cis-7-tetradecadienoyl-CoA in the system. acyl-CoA oxidase (cis-tetradec-7-enoyl-CoA) (EC 1.3.3.6), encoded by KQC44054.1. Included by getModelFromHomology
- CoA + 3-oxo-cis-tetradec-7-enoyl-CoA -> acetyl-CoA + cis-dodec-5-enoyl-CoA in the system. acetyl-CoA C-acyltransferase (cis-dodec-5-enoyl-CoA) (EC 2.3.1.16), encoded by KQC43355.1. Included by getModelFromHomology
- oxygen + cis-dodec-5-enoyl-CoA -> hydrogen peroxide + trans-2,cis-5-dodecadienoyl-CoA in the system. acyl-CoA oxidase (cis-dodec-5-enoyl-CoA) (EC 1.3.3.6), encoded by KQC44054.1. Included by getModelFromHomology
- CoA + 3-oxo-cis-dodec-5-enoyl-CoA -> acetyl-CoA + cis-dec-3-enoyl-CoA in the system. acetyl-CoA C-acyltransferase (cis-dec-3-enoyl-CoA) (EC 2.3.1.16), encoded by KQC43355.1. Included by getModelFromHomology
- CoA + 3-oxo-cis-octadec-9-enoyl-CoA -> acetyl-CoA + cis-hexadec-7-enoyl-CoA in the system. acetyl-CoA C-acyltransferase (cis-hexadec-7-enoyl-CoA) (EC 2.3.1.16), encoded by KQC43355.1. Included by getModelFromHomology
- oxygen + cis-hexadec-7-enoyl-CoA -> hydrogen peroxide + trans-2,cis-7-hexadecadienoyl-CoA in the system. acyl-CoA oxidase (cis-hexadec-7-enoyl-CoA) (EC 1.3.3.6), encoded by KQC44054.1. Included by getModelFromHomology
- CoA + 3-oxo-cis-hexadec-7-enoyl-CoA -> acetyl-CoA + cis-tetradec-5-enoyl-CoA in the system. acetyl-CoA C-acyltransferase (cis-tetradec-5-enoyl-CoA) (EC 2.3.1.16), encoded by KQC43355.1. Included by getModelFromHomology
- oxygen + cis-tetradec-5-enoyl-CoA -> hydrogen peroxide + trans-2,cis-5-tetradecadienoyl-CoA in the system. acyl-CoA oxidase (cis-tetradec-5-enoyl-CoA) (EC 1.3.3.6), encoded by KQC44054.1. Included by getModelFromHomology
- CoA + 3-oxo-cis-tetradec-5-enoyl-CoA -> acetyl-CoA + cis-dodec-3-enoyl-CoA in the system. acetyl-CoA C-acyltransferase (cis-dodec-3-enoyl-CoA) (EC 2.3.1.16), encoded by KQC43355.1. Included by getModelFromHomology

Genes: KQC43355.1, KQC40596.1, KQC45092.1, KQC41338.1, KQC41957.1, KQC44054.1, KQC44326.1, KQC40859.1, KQC41996.1, KQC43218.1, KQC42800.1, KQC40945.1, KQC42790.1, KQC40410.1, KQC44375.1, KQC42680.1, KQC45444.1, KQC42449.1, KQC43145.1, KQC45241.1, KQC45565.1, KQC43059.1, KQC44979.1, KQC43926.1, KQC45457.1